Thiamine metabolism in Xenorhabdus bovienii (strain SS-2004)
Subsystem of Path2Models BMID000000141871, a genome-scale metabolic model of Xenorhabdus bovienii (strain SS-2004). It holds 13 reactions and 13 genes.
The model assigns no subsystems; reactions are grouped by the KEGG pathway of their KEGG reaction, so a group may be only a fragment of its pathway. Arrows are two-way because the pipeline did not curate directions.

1. L-cysteine:[ThiI] sulfurtransferase (MNXR48815_i), EC 2.8.1.7
   L-cysteine zwitterion + [Enzyme]-cysteine <-> L-alanine zwitterion + [Enzyme]-S-sulfanylcysteine  (intracellular)
   Genes: XBJ1_3028

2. R07461 (MNXR17315_i)
   [Enzyme]-S-sulfanylcysteine + C15813 <-> C15814  (intracellular)
   Genes: XBJ1_1656

3. ATP:4-amino-2-methyl-5-phosphomethylpyrimidine phosphotransferase (MNXR55840_i), EC 2.7.4.7
   2-Methyl-4-amino-5-hydroxymethylpyrimidine diphosphate + ADP <-> ATP + 4-amino-2-methyl-5-phosphonatomethylpyrimidine(2-)  (intracellular)
   Genes: XBJ1_2739 or MetaCyc_GHLH_2728_MONOMER

4. ATP:4-amino-5-hydroxymethyl-2-methylpyrimidine 5-phosphotransferase (MNXR2985_i), EC 2.7.1.49
   H(+) + ADP + 4-amino-2-methyl-5-phosphonatomethylpyrimidine(2-) <-> ATP + 4-amino-5-hydroxymethyl-2-methylpyrimidine  (intracellular)
   Genes: XBJ1_2739 or MetaCyc_GHLH_2728_MONOMER

5. R03472 (MNXR15334_i)
   4-amino-5-hydroxymethyl-2-methylpyrimidine <-> 5-amino-1-(5-phosphonato-D-ribosyl)imidazol-3-ium  (intracellular)
   Genes: XBJ1_4028

6. 2-methyl-4-amino-5-hydroxymethylpyrimidine-diphosphate:4-methyl-5-(2-phosphoethyl)-thiazole 2-methyl-4-aminopyridine-5-methenyltransferase (MNXR55960_i), EC 2.5.1.3
   H(+) + 2-Methyl-4-amino-5-hydroxymethylpyrimidine diphosphate + 4-methyl-5-(2-phosphonatooxyethyl)thiazole(2-) <-> diphosphate(3-) + thiamine(1+) monophosphate(2-)  (intracellular)
   Genes: XBJ1_4029 or MetaCyc_GHLH_4023_MONOMER

7. ATP:[ThiS] adenylyltransferase (MNXR17314_i), EC 2.7.7.73
   diphosphate(3-) + C15813 <-> C15810 + ATP  (intracellular)
   Genes: XBJ1_4030

8. ATP:thiamin-phosphate phosphotransferase (MNXR55959_i), EC 2.7.4.16
   ATP + thiamine(1+) monophosphate(2-) <-> ADP + Thiamine diphosphate  (intracellular)
   Genes: XBJ1_1669 or MetaCyc_GHLH_1654_MONOMER

9. Thiamin diphosphate phosphohydrolase (MNXR55934_i), EC 3.6.1.15
   H2O + Thiamine diphosphate <-> H(+) + thiamine(1+) monophosphate(2-) + phosphate  (intracellular)
   Genes: XBJ1_1669

10. ATP:thiamine phosphotransferase (MNXR59332_i), EC 2.7.1.89
   H(+) + thiamine(1+) monophosphate(2-) + ADP <-> ATP + Thiamine  (intracellular)
   Genes: XBJ1_2847

11. thiamin monophosphate phosphohydrolase (MNXR59333_i), EC 3.1.3.-
   H2O + thiamine(1+) monophosphate(2-) <-> phosphate + Thiamine  (intracellular)
   Genes: XBJ1_2847

12. 1-Deoxy-D-xylulose-5-phosphate pyruvate-lyase (carboxylating) (MNXR1819_i), EC 2.2.1.7
   H(+) + pyruvate + D-glyceraldehyde 3-phosphate <-> CO(2) + 1-deoxy-D-xylulose 5-phosphate(2-)  (intracellular)
   Genes: XBJ1_1659 or MetaCyc_GHLH_1644_MONOMER

13. ATP:4-methyl-5-(2-hydroxyethyl)-thiazole 2-phosphotransferase (MNXR2946_i), EC 2.7.1.50
   H(+) + ADP + 4-methyl-5-(2-phosphonatooxyethyl)thiazole(2-) <-> ATP + 5-(2-hydroxyethyl)-4-methylthiazole  (intracellular)
   Genes: MetaCyc_GHLH_4023_MONOMER